AGORA 1.03 Bacteroides uniformis ATCC 8492: genome-scale metabolic model of Bacteroides uniformis ATCC 8492
AGORA reconstructs the metabolism of human gut microbes semi-automatically (Magnusdottir et al. 2017, PMID 27893703).

The model has 1263 reactions, 1092 metabolites and 846 genes. Metabolites by compartment: cytosol 955, extracellular space 137.

Subsystems (reactions, genes):
- Exchange/demand reaction: 152, 105
- Fatty acid synthesis: 117, 11
- Transport, extracellular: 116, 54
- Glycerophospholipid metabolism: 110, 17
- Nucleotide interconversion: 63, 32
- Cell wall biosynthesis: 42, 21
- Vitamin B12 metabolism: 33, 17
- Folate metabolism: 30, 25
- Lipopolysaccharide biosynthesis: 30, 14
- Pyrimidine synthesis: 25, 19
- Valine, leucine, and isoleucine metabolism: 24, 16
- Glycolysis/gluconeogenesis: 24, 41
- Methionine and cysteine metabolism: 22, 19
- Starch and sucrose metabolism: 22, 38
- Plant polysaccharide degradation: 21, 8
- Pentose phosphate pathway: 20, 29
- Aminosugar metabolism: 19, 35
- Glycine, serine, alanine, and threonine metabolism: 19, 23
- Citric acid cycle: 18, 20
- Peptide metabolism: 18, 4
- Biotin metabolism: 17, 11
- Arginine and proline metabolism: 17, 19
- NAD metabolism: 16, 14
- Vitamin B6 metabolism: 14, 10
- Pentose and glucuronate interconversions: 14, 21
- Histidine metabolism: 14, 16
- Vitamin B2 metabolism: 13, 13
- Phenylalanine metabolism: 13, 12
- Purine synthesis: 12, 13
- Fructose and mannose metabolism: 12, 15
- Purine catabolism: 11, 7
- Pyruvate metabolism: 11, 11
- CoA synthesis: 11, 10
- Alanine and aspartate metabolism: 11, 21
- Reactions with no subsystem: 11, 24
- Tryptophan metabolism: 10, 9
- Terpenoid backbone biosynthesis: 10, 10
- Pyrimidine catabolism: 9, 7
- Lysine metabolism: 8, 7
- Thiamine metabolism: 8, 13
- Glutamate metabolism: 8, 12
- Heme synthesis: 6, 0
- Galactose metabolism: 6, 28
- Glyoxylate and dicarboxylate metabolism: 6, 3
- Tyrosine metabolism: 6, 4
- Urea cycle: 5, 4
- Ubiquinone and other terpenoid-quinone biosynthesis: 5, 4
- Inositol phosphate metabolism: 5, 3
- Propanoate metabolism: 5, 6
- Sulfur metabolism: 4, 3
- Bile acid metabolism: 4, 1
- Unassigned: 4, 6
- Fatty acid oxidation: 3, 7
- Nucleotide salvage pathway: 3, 2
- Miscellaneous: 2, 1
- Butanoate metabolism: 2, 2
- Nitrogen metabolism: 2, 4
- Cholesterol metabolism: 2, 2
- Nucleotide sugar metabolism: 2, 4
- tRNA Charging: 2, 1
- Others: 2, 1
- ROS detoxification: 2, 3
- Aminobenzoate degradation: 1, 3
- Tropane, piperidine and pyridine alkaloid biosynthesis: 1, 0
- Phosphonate and phosphinate metabolism: 1, 1
- Methane metabolism: 1, 0
- Glutathione metabolism: 1, 4
- beta-Alanine metabolism: 1, 1
- Benzoate degradation: 1, 1
- Tetrahydrobiopterin metabolism: 1, 1
- Squalene and cholesterol synthesis: 1, 1
- Aminophosphonate metabolism: 1, 1

Biomass reaction biomass536: 0.0078094 acyl carrier protein + 0.029088 Peptidoglycan polymer (n subunits) + 0.50006 L-alanine + 0.0078094 S-Adenosyl-L-methionine + 0.28827 L-argininium(1+) + 0.23468 L-asparagine + 0.23468 L-aspartate(1-) + 40.1701 ATP + 0.0078094 calcium(2+) + 0.0078094 Chloride + 0.0078094 Coenzyme A + 0.0078094 Co2+ + 0.029088 core oligosaccharide lipid A + 0.12988 CTP + 0.0078094 Cu2+ + 0.08898 L-cysteine + 0.011747 dATP + 0.011747 dCTP + 0.011747 dGTP + DNA replication + 0.011747 dTTP + 0.0078094 Flavin adenine dinucleotide oxidized + 0.0078094 Fe2+ + 0.0078094 Fe3+ + 0.25601 L-glutamine + 0.25601 L-glutamate(1-) + 0.5958 Glycine + 0.2091 GTP + 34.7965 Water + 0.092623 L-histidine + 0.28255 L-isoleucine + 0.0078094 potassium + 0.43866 L-leucine + 0.33355 L-lysinium(1+) + 0.14934 L-methionine + 0.0078094 magnesium + 0.0078094 Mn2+ + 0.0078094 Nicotinamide adenine dinucleotide + 0.0078094 Nicotinamide adenine dinucleotide phosphate + 0.18056 L-phenylalanine + 0.21543 L-proline + Protein biosynthesis + 0.0078094 Pyridoxal 5-phosphate + 0.0078094 Riboflavin + RNA transcription + 0.2097 L-serine + 0.0078094 sulfate + 0.24665 L-threonine + 0.055157 L-tryptophan + 0.13425 L-tyrosine + 0.029088 Undecaprenyl diphosphate + 0.14027 UTP + 0.4116 L-valine + 0.0078094 Zinc => 0.029088 Peptidoglycan polymer (n-1 subunits) + 40 ADP + 0.0078094 apoprotein + Produced biomass + 40 proton + 39.9922 hydrogenphosphate + 0.6024 Diphosphate